EMBL GEMs Corynebacterium variabile DSM 44702: Transport, Inner Membrane
Organism: Corynebacterium variabile DSM 44702
98 reactions and 50 genes.
The model file names no subsystems; reactions are grouped by the subsystem or pathway that their identifiers have in BiGG, VMH, KEGG or MetaCyc, so a group may be only a fragment of its pathway.

1. 1,2 diacylglycerol transport via flipping (periplasm to cytoplasm, n-C16:0)
   1,2-Diacyl-sn-glycerol (dihexadecanoyl, n-C16:0) [periplasm] => 1,2-Diacyl-sn-glycerol (dihexadecanoyl, n-C16:0) [cytosol]

2. 2-Acyl-sn-glycero-3-phosphoethanolamine (n-C12:0) transporter via facilitated diffusion (periplasm)
   2-Acyl-sn-glycero-3-phosphoethanolamine (n-C12:0) [periplasm] => 2-Acyl-sn-glycero-3-phosphoethanolamine (n-C12:0) [cytosol]

3. 2-Acyl-sn-glycero-3-phosphoethanolamine (n-C14:0) transporter via facilitated diffusion (periplasm)
   2-Acyl-sn-glycero-3-phosphoethanolamine (n-C14:0) [periplasm] => 2-Acyl-sn-glycero-3-phosphoethanolamine (n-C14:0) [cytosol]

4. 2-Acyl-sn-glycero-3-phosphoethanolamine (n-C14:1) transporter via facilitated diffusion (periplasm)
   2-Acyl-sn-glycero-3-phosphoethanolamine (n-C14:1) [periplasm] => 2-Acyl-sn-glycero-3-phosphoethanolamine (n-C14:1) [cytosol]

5. 2-Acyl-sn-glycero-3-phosphoethanolamine (n-C16:0) transporter via facilitated diffusion (periplasm)
   2-Acyl-sn-glycero-3-phosphoethanolamine (n-C16:0) [periplasm] => 2-Acyl-sn-glycero-3-phosphoethanolamine (n-C16:0) [cytosol]

6. 2-Acyl-sn-glycero-3-phosphoethanolamine (n-C16:1) transporter via facilitated diffusion (periplasm)
   2-Acyl-sn-glycero-3-phosphoethanolamine (n-C16:1) [periplasm] => 2-Acyl-sn-glycero-3-phosphoethanolamine (n-C16:1) [cytosol]

7. 2-Acyl-sn-glycero-3-phosphoethanolamine (n-C18:0) transporter via facilitated diffusion (periplasm)
   2-Acyl-sn-glycero-3-phosphoethanolamine (n-C18:0) [periplasm] => 2-Acyl-sn-glycero-3-phosphoethanolamine (n-C18:0) [cytosol]

8. 2-Acyl-sn-glycero-3-phosphoethanolamine (n-C18:1) transporter via facilitated diffusion (periplasm)
   2-Acyl-sn-glycero-3-phosphoethanolamine (n-C18:1) [periplasm] => 2-Acyl-sn-glycero-3-phosphoethanolamine (n-C18:1) [cytosol]

9. 2-Acyl-sn-glycero-3-phosphoglycerol (n-C12:0) transporter via facilitated diffusion (periplasm)
   2-Acyl-sn-glycero-3-phosphoglycerol (n-C12:0) [periplasm] => 2-Acyl-sn-glycero-3-phosphoglycerol (n-C12:0) [cytosol]

10. 2-Acyl-sn-glycero-3-phosphoglycerol (n-C14:0) transporter via facilitated diffusion (periplasm)
   2-Acyl-sn-glycero-3-phosphoglycerol (n-C14:0) [periplasm] => 2-Acyl-sn-glycero-3-phosphoglycerol (n-C14:0) [cytosol]

11. 2-Acyl-sn-glycero-3-phosphoglycerol (n-C14:1) transporter via facilitated diffusion (periplasm)
   2-Acyl-sn-glycero-3-phosphoglycerol (n-C14:1) [periplasm] => 2-Acyl-sn-glycero-3-phosphoglycerol (n-C14:1) [cytosol]

12. 2-Acyl-sn-glycero-3-phosphoglycerol (n-C16:1) transporter via facilitated diffusion (periplasm)
   2-Acyl-sn-glycero-3-phosphoglycerol (n-C16:1) [periplasm] => 2-Acyl-sn-glycero-3-phosphoglycerol (n-C16:1) [cytosol]

13. 2-Acyl-sn-glycero-3-phosphoglycerol (n-C18:0) transporter via facilitated diffusion (periplasm)
   2-Acyl-sn-glycero-3-phosphoglycerol (n-C18:0) [periplasm] => 2-Acyl-sn-glycero-3-phosphoglycerol (n-C18:0) [cytosol]

14. 2-Acyl-sn-glycero-3-phosphoglycerol (n-C18:1) transporter via facilitated diffusion (periplasm)
   2-Acyl-sn-glycero-3-phosphoglycerol (n-C18:1) [periplasm] => 2-Acyl-sn-glycero-3-phosphoglycerol (n-C18:1) [cytosol]

15. 4 hydroxyphenylacetate transport in via proton symport periplasm
   H+ [periplasm] + 4-Hydroxyphenylacetate [periplasm] => H+ [cytosol] + 4-Hydroxyphenylacetate [cytosol]
   Genes: WP_014010804.1

16. 4-aminobutyrate transport in via proton symport (periplasm)
   4-Aminobutanoate [periplasm] + H+ [periplasm] => 4-Aminobutanoate [cytosol] + H+ [cytosol]
   Genes: WP_014010947.1

17. Na+/Acetate symport (periplasm)
   Acetate [periplasm] + Sodium [periplasm] <=> Acetate [cytosol] + Sodium [cytosol]
   Genes: WP_014009190.1

18. Allantoin transport in via proton symport (periplasm)
   Allantoin [periplasm] + H+ [periplasm] <=> Allantoin [cytosol] + H+ [cytosol]
   Genes: WP_014011118.1

19. L-asparagine reversible transport via proton symport (periplasm)
   L-Asparagine [periplasm] + H+ [periplasm] <=> L-Asparagine [cytosol] + H+ [cytosol]
   Genes: CVA01_RS04815

20. Arsenite transporter via sodium antiport (periplasm)
   Arsenite [cytosol] + Sodium [periplasm] => Sodium [cytosol] + Arsenite [periplasm]
   Genes: WP_041630251.1

21. Butanesulfonate transport via ABC system (periplasm)
   ATP [cytosol] + H2O [cytosol] + Butanesulfonate [periplasm] => ADP [cytosol] + Butanesulfonate [cytosol] + H+ [cytosol] + Phosphate [cytosol]
   Genes: (WP_014008550.1 and WP_014008551.1 and WP_081465693.1) or (WP_014008550.1 and WP_014011178.1 and WP_081465693.1)

22. Calcium transport via ABC system (periplasm), EC 3.6.3.8
   ATP [cytosol] + H2O [cytosol] + Calcium [periplasm] => ADP [cytosol] + Calcium [cytosol] + H+ [cytosol] + Phosphate [cytosol]
   Genes: WP_014009185.1

23. Choline transport via proton symport (periplasm)
   Choline [periplasm] + H+ [periplasm] => Choline [cytosol] + H+ [cytosol]
   Genes: WP_081465760.1

24. CITt kt
   Citrate [periplasm] + H+ [periplasm] => Citrate [cytosol] + H+ [cytosol]
   Genes: WP_014009566.1

25. L-carnitine outward transport (H+ antiport)
   L-Carnitine [periplasm] + H+ [periplasm] <=> L-Carnitine [cytosol] + H+ [cytosol]
   Genes: WP_014010176.1

26. Crotonobetaine transport via ABC system (periplasm)
   ATP [cytosol] + H2O [cytosol] + Crotonobetaine [periplasm] => ADP [cytosol] + Crotonobetaine [cytosol] + H+ [cytosol] + Phosphate [cytosol]

27. Cronobetaine outward transport (H+ antiport)
   Crotonobetaine [periplasm] + H+ [periplasm] <=> Crotonobetaine [cytosol] + H+ [cytosol]
   Genes: WP_014010176.1

28. Copper transport via ABC system (periplasm), EC 3.6.3.4
   ATP [cytosol] + H2O [cytosol] + Cu2+ [periplasm] => ADP [cytosol] + Cu2+ [cytosol] + H+ [cytosol] + Phosphate [cytosol]
   Genes: WP_014009062.1 and WP_014009210.1 and WP_041629814.1

29. D-arabinose transport via proton antiport (periplasm)
   H+ [periplasm] + D Arabinose [cytosol] => H+ [cytosol] + D Arabinose [periplasm]
   Genes: WP_014010468.1

30. D-lactate transport via proton symport (periplasm)
   H+ [periplasm] + D-Lactate [periplasm] <=> H+ [cytosol] + D-Lactate [cytosol]
   Genes: WP_014009087.1

31. Iron (II) transport via ABC system (GTP) (periplasm)
   GTP [cytosol] + H2O [cytosol] + Fe2+ [periplasm] => Fe2+ [cytosol] + GDP [cytosol] + H+ [cytosol] + Phosphate [cytosol]
   Genes: WP_014010123.1

32. Iron (III) transport via ABC system (GTP) (periplasm)
   GTP [cytosol] + H2O [cytosol] + Fe3+ [periplasm] => Fe3+ [cytosol] + GDP [cytosol] + H+ [cytosol] + Phosphate [cytosol]
   Genes: WP_014010123.1

33. Enterochelin transport2 via ABC system periplasm
   ATP [cytosol] + Enterochelin [cytosol] + H2O [cytosol] => ADP [cytosol] + H+ [cytosol] + Phosphate [cytosol] + Enterochelin [periplasm]
   Genes: WP_052302434.1

34. Enterochelin transport (secretion)
   Enterochelin [cytosol] + H+ [periplasm] => H+ [cytosol] + Enterochelin [periplasm]
   Genes: WP_014009258.1

35. Sn-glycerol-3-phosphoethanolamine transport via ABC system (periplasm)
   ATP [cytosol] + H2O [cytosol] + Sn-Glycero-3-phosphoethanolamine [periplasm] => ADP [cytosol] + Sn-Glycero-3-phosphoethanolamine [cytosol] + H+ [cytosol] + Phosphate [cytosol]

36. Sn-glycerol-3-phosphoglycerol transport via ABC system (periplasm)
   ATP [cytosol] + H2O [cytosol] + Glycerophosphoglycerol [periplasm] => ADP [cytosol] + Glycerophosphoglycerol [cytosol] + H+ [cytosol] + Phosphate [cytosol]

37. D-gluconate transport via proton symport, reversible (periplasm)
   D-Gluconate [periplasm] + H+ [periplasm] <=> D-Gluconate [cytosol] + H+ [cytosol]
   Genes: WP_014011415.1

38. L-glutamine transport via ABC system (periplasm), EC 3.6.3.21
   ATP [cytosol] + H2O [cytosol] + L-Glutamine [periplasm] => ADP [cytosol] + L-Glutamine [cytosol] + H+ [cytosol] + Phosphate [cytosol]
   Genes: WP_014009762.1 and WP_041629951.1

39. Glycine betaine transport via proton symport (periplasm)
   Glycine betaine [periplasm] + H+ [periplasm] => Glycine betaine [cytosol] + H+ [cytosol]
   Genes: WP_014010176.1

40. Glycolate transport via proton symport, reversible (periplasm)
   Glycolate [periplasm] + H+ [periplasm] <=> Glycolate [cytosol] + H+ [cytosol]
   Genes: WP_014009087.1

41. Glycolate transport via sodium symport (periplasm)
   Glycolate [periplasm] + Sodium [periplasm] => Glycolate [cytosol] + Sodium [cytosol]
   Genes: WP_014009190.1

42. Glycerol transport via channel (periplasm)
   Glycerol [cytosol] <=> Glycerol [periplasm]
   Genes: none (spontaneous)

43. H2O transport via diffusion (periplasm)
   H2O [periplasm] <=> H2O [cytosol]
   Genes: WP_014011128.1 (can also be spontaneous)

44. Hydrogen transport diffusion (periplasm)
   H2 [periplasm] <=> H2 [cytosol]
   Genes: none (spontaneous)

45. Hexanoate transport via proton symport, reversible (periplasm)
   H+ [periplasm] + Hexanoate (n-C6:0) [periplasm] <=> H+ [cytosol] + Hexanoate (n-C6:0) [cytosol]

46. L-histidine transport via ABC system (periplasm), EC 3.6.3.21
   ATP [cytosol] + H2O [cytosol] + L-Histidine [periplasm] => ADP [cytosol] + H+ [cytosol] + L-Histidine [cytosol] + Phosphate [cytosol]
   Genes: WP_014009762.1 and WP_041629951.1

47. L-histidine reversible transport via proton symport (periplasm)
   H+ [periplasm] + L-Histidine [periplasm] <=> H+ [cytosol] + L-Histidine [cytosol]
   Genes: WP_014009573.1

48. ICITt kt
   H+ [periplasm] + Isocitrate [periplasm] <=> H+ [cytosol] + Isocitrate [cytosol]
   Genes: WP_014009566.1

49. Na+/myo-inositol symporter (periplasm)
   Myo-Inositol [periplasm] + Sodium [periplasm] => Myo-Inositol [cytosol] + Sodium [cytosol]
   Genes: WP_014009802.1

50. Isethionate transport via ABC system (periplasm)
   ATP [cytosol] + H2O [cytosol] + Isethionic acid [periplasm] => ADP [cytosol] + H+ [cytosol] + Isethionic acid [cytosol] + Phosphate [cytosol]
   Genes: (WP_014008550.1 and WP_014008551.1 and WP_081465693.1) or (WP_014008550.1 and WP_014011178.1 and WP_081465693.1)

51. L-lactate reversible transport via proton symport (periplasm)
   H+ [periplasm] + L-Lactate [periplasm] <=> H+ [cytosol] + L-Lactate [cytosol]
   Genes: WP_014009087.1

52. S-methylmethionine permease (periplasm)
   H+ [periplasm] + S-Methyl-L-methionine [periplasm] => H+ [cytosol] + S-Methyl-L-methionine [cytosol]
   Genes: WP_014009827.1

53. Manganese (Mn+2) transport in via proton symport (periplasm)
   H+ [periplasm] + Mn2+ [periplasm] => H+ [cytosol] + Mn2+ [cytosol]
   Genes: WP_014010944.1 or (WP_014010519.1 and WP_014010520.1 and WP_081465775.1)

54. Phosphatidate transport via ABC system (n-C16:0, periplasm)
   ATP [cytosol] + H2O [cytosol] + 1,2-dihexadecanoyl-sn-glycerol 3-phosphate [cytosol] => ADP [cytosol] + H+ [cytosol] + Phosphate [cytosol] + 1,2-dihexadecanoyl-sn-glycerol 3-phosphate [periplasm]
   Genes: WP_081465699.1

55. Phosphatidylethanolamine transport via ABC system (n-C12:0, periplasm)
   ATP [cytosol] + H2O [cytosol] + Phosphatidylethanolamine (didodecanoyl, n-C12:0) [cytosol] => ADP [cytosol] + H+ [cytosol] + Phosphate [cytosol] + Phosphatidylethanolamine (didodecanoyl, n-C12:0) [periplasm]
   Genes: WP_014009587.1 or WP_081465699.1

56. Phosphatidylethanolamine transport via ABC system (n-C14:0, periplasm)
   ATP [cytosol] + H2O [cytosol] + Phosphatidylethanolamine (ditetradecanoyl, n-C14:0) [cytosol] => ADP [cytosol] + H+ [cytosol] + Phosphate [cytosol] + Phosphatidylethanolamine (ditetradecanoyl, n-C14:0) [periplasm]
   Genes: WP_081465699.1

57. Phosphatidylethanolamine transport via ABC system (n-C14:1, periplasm)
   ATP [cytosol] + H2O [cytosol] + Phosphatidylethanolamine (ditetradec-7-enoyl, n-C14:1) [cytosol] => ADP [cytosol] + H+ [cytosol] + Phosphate [cytosol] + Phosphatidylethanolamine (ditetradec-7-enoyl, n-C14:1) [periplasm]
   Genes: WP_081465699.1

58. Phosphatidylethanolamine transport via ABC system (n-C16:0, periplasm)
   ATP [cytosol] + H2O [cytosol] + Phosphatidylethanolamine (dihexadecanoyl, n-C16:0) [cytosol] => ADP [cytosol] + H+ [cytosol] + Phosphate [cytosol] + Phosphatidylethanolamine (dihexadecanoyl, n-C16:0) [periplasm]
   Genes: WP_014009587.1 or WP_081465699.1

59. Phosphatidylethanolamine transport via ABC system (n-C16:1, periplasm)
   ATP [cytosol] + H2O [cytosol] + Phosphatidylethanolamine (dihexadec-9enoyl, n-C16:1) [cytosol] => ADP [cytosol] + H+ [cytosol] + Phosphate [cytosol] + Phosphatidylethanolamine (dihexadec-9enoyl, n-C16:1) [periplasm]
   Genes: WP_014009587.1 or WP_081465699.1

60. Phosphatidylethanolamine transport via ABC system (n-C18:0, periplasm)
   ATP [cytosol] + H2O [cytosol] + Phosphatidylethanolamine (dioctadecanoyl, n-C18:0) [cytosol] => ADP [cytosol] + H+ [cytosol] + Phosphate [cytosol] + Phosphatidylethanolamine (dioctadecanoyl, n-C18:0) [periplasm]
   Genes: WP_014009587.1 or WP_081465699.1

61. Phosphatidylethanolamine transport via ABC system (n-C18:1, periplasm)
   ATP [cytosol] + H2O [cytosol] + Phosphatidylethanolamine (dioctadec-11-enoyl, n-C18:1) [cytosol] => ADP [cytosol] + H+ [cytosol] + Phosphate [cytosol] + Phosphatidylethanolamine (dioctadec-11-enoyl, n-C18:1) [periplasm]
   Genes: WP_014009587.1 or WP_081465699.1

62. Phosphatidylglycerol transport via ABC system (n-C12:0, periplasm)
   ATP [cytosol] + H2O [cytosol] + Phosphatidylglycerol (didodecanoyl, n-C12:0) [cytosol] => ADP [cytosol] + H+ [cytosol] + Phosphate [cytosol] + Phosphatidylglycerol (didodecanoyl, n-C12:0) [periplasm]
   Genes: WP_081465699.1

63. Phosphatidylglycerol transport via ABC system (n-C14:0, periplasm)
   ATP [cytosol] + H2O [cytosol] + Phosphatidylglycerol (ditetradecanoyl, n-C14:0) [cytosol] => ADP [cytosol] + H+ [cytosol] + Phosphate [cytosol] + Phosphatidylglycerol (ditetradecanoyl, n-C14:0) [periplasm]
   Genes: WP_081465699.1

64. Phosphatidylglycerol transport via ABC system (n-C14:1, periplasm)
   ATP [cytosol] + H2O [cytosol] + Phosphatidylglycerol (ditetradec-7-enoyl, n-C14:1) [cytosol] => ADP [cytosol] + H+ [cytosol] + Phosphate [cytosol] + Phosphatidylglycerol (ditetradec-7-enoyl, n-C14:1) [periplasm]
   Genes: WP_081465699.1

65. Phosphatidylglycerol transport via ABC system (n-C16:0, periplasm)
   ATP [cytosol] + H2O [cytosol] + Phosphatidylglycerol (dihexadecanoyl, n-C16:0) [cytosol] => ADP [cytosol] + H+ [cytosol] + Phosphate [cytosol] + Phosphatidylglycerol (dihexadecanoyl, n-C16:0) [periplasm]
   Genes: WP_081465699.1

66. Phosphatidylglycerol transport via ABC system (n-C16:1, periplasm)
   ATP [cytosol] + H2O [cytosol] + Phosphatidylglycerol (dihexadec-9-enoyl, n-C16:1) [cytosol] => ADP [cytosol] + H+ [cytosol] + Phosphate [cytosol] + Phosphatidylglycerol (dihexadec-9-enoyl, n-C16:1) [periplasm]
   Genes: WP_081465699.1

67. Phosphatidylglycerol transport via ABC system (n-C18:0, periplasm)
   ATP [cytosol] + H2O [cytosol] + Phosphatidylglycerol (dioctadecanoyl, n-C18:0) [cytosol] => ADP [cytosol] + H+ [cytosol] + Phosphate [cytosol] + Phosphatidylglycerol (dioctadecanoyl, n-C18:0) [periplasm]
   Genes: WP_081465699.1

68. Phosphatidylglycerol transport via ABC system (n-C18:1, periplasm)
   ATP [cytosol] + H2O [cytosol] + Phosphatidylglycerol (dioctadec-11-enoyl, n-C18:1) [cytosol] => ADP [cytosol] + H+ [cytosol] + Phosphate [cytosol] + Phosphatidylglycerol (dioctadec-11-enoyl, n-C18:1) [periplasm]
   Genes: WP_081465699.1

69. Phosphatidylglycerophosphate transport via ABC system (n-C16:0, periplasm)
   ATP [cytosol] + H2O [cytosol] + Phosphatidylglycerophosphate (dihexadecanoyl, n-C16:0) [cytosol] => ADP [cytosol] + H+ [cytosol] + Phosphate [cytosol] + Phosphatidylglycerophosphate (dihexadecanoyl, n-C16:0) [periplasm]
   Genes: WP_014009587.1 or WP_081465699.1

70. Protoheme transport via ABC system (periplasm), EC 3.6.3.41
   ATP [cytosol] + H2O [cytosol] + Protoheme [cytosol] => ADP [cytosol] + H+ [cytosol] + Phosphate [cytosol] + Protoheme [periplasm]

71. Na+/Propionate symporter (periplasm)
   Sodium [periplasm] + Propionate (n-C3:0) [periplasm] => Sodium [cytosol] + Propionate (n-C3:0) [cytosol]
   Genes: WP_014010363.1

72. L-proline reversible transport via proton symport (periplasm)
   H+ [periplasm] + L-Proline [periplasm] <=> H+ [cytosol] + L-Proline [cytosol]
   Genes: WP_014010176.1 or WP_081465769.1

73. Na+/Proline-L symporter (periplasm)
   Sodium [periplasm] + L-Proline [periplasm] => Sodium [cytosol] + L-Proline [cytosol]
   Genes: WP_014010363.1

74. Putrescine transport via ABC system (periplasm), EC 3.6.3.31
   ATP [cytosol] + H2O [cytosol] + Putrescine [periplasm] => ADP [cytosol] + H+ [cytosol] + Phosphate [cytosol] + Putrescine [cytosol]
   Genes: WP_014011161.1 and WP_014011162.1 and WP_014011164.1 and CVA01_RS02175

75. Salmochelin S4 transport via ABC system periplasm
   ATP [cytosol] + H2O [cytosol] + Salmochelin-S4 [cytosol] => ADP [cytosol] + H+ [cytosol] + Phosphate [cytosol] + Salmochelin-S4 [periplasm]
   Genes: WP_052302434.1

76. L-serine via sodium symport (periplasm)
   Sodium [periplasm] + L-Serine [periplasm] => Sodium [cytosol] + L-Serine [cytosol]
   Genes: WP_041630305.1

77. Shikimate transport in via proton symport (periplasm)
   H+ [periplasm] + Shikimate [periplasm] => H+ [cytosol] + Shikimate [cytosol]
   Genes: WP_014009856.1

78. L-tyrosine reversible transport via proton symport (periplasm)
   H+ [periplasm] + L-Tyrosine [periplasm] <=> H+ [cytosol] + L-Tyrosine [cytosol]
   Genes: WP_014009573.1

79. Uracil transport in via proton symport (periplasm)
   H+ [periplasm] + Uracil [periplasm] => H+ [cytosol] + Uracil [cytosol]
   Genes: CVA01_RS07380

80. Vanillateproton symport transport
   H+ [periplasm] + Vanillate [periplasm] <=> H+ [cytosol] + Vanillate [cytosol]
   Genes: WP_014011184.1

81. Vanillinproton symport transport
   H+ [periplasm] + Vanillin [periplasm] <=> H+ [cytosol] + Vanillin [cytosol]
   Genes: WP_014011184.1

82. L-arabinose transport via proton symport (periplasm)
   L-Arabinose [periplasm] + H+ [periplasm] <=> L-Arabinose [cytosol] + H+ [cytosol]

83. L-arabinose transport via proton antiport (periplasm)
   L-Arabinose [cytosol] + H+ [periplasm] => H+ [cytosol] + L-Arabinose [periplasm]
   Genes: WP_014010468.1 or WP_052302614.1

84. L-arginine transport via ABC system (periplasm), EC 3.6.3.21
   ATP [cytosol] + H2O [cytosol] + L-Arginine [periplasm] => ADP [cytosol] + L-Arginine [cytosol] + H+ [cytosol] + Phosphate [cytosol]
   Genes: WP_014009762.1 and WP_041629951.1

85. Arginine/ornithine antiporter (periplasm)
   Ornithine [cytosol] + L-Arginine [periplasm] <=> L-Arginine [cytosol] + Ornithine [periplasm]
   Genes: WP_014008892.1

86. L-arginine transport out via proton antiport (cytoplasm to periplasm)
   L-Arginine [cytosol] + H+ [periplasm] => H+ [cytosol] + L-Arginine [periplasm]
   Genes: WP_014010305.1

87. Arsenate reversible transport via symport (periplasm)
   H+ [periplasm] + Arsenate [periplasm] <=> Arsenate [cytosol] + H+ [cytosol]

88. Arsenate transporter via sodium antiport (periplasm)
   Arsenate [cytosol] + Sodium [periplasm] => Sodium [cytosol] + Arsenate [periplasm]
   Genes: WP_041630251.1

89. D-carnitine outward transport (H+ antiport)
   D-Carnitine [periplasm] + H+ [periplasm] <=> D-Carnitine [cytosol] + H+ [cytosol]
   Genes: WP_014010176.1

90. L-carnitine/D-carnitine antiporter (periplasm)
   D-Carnitine [cytosol] + L-Carnitine [periplasm] => L-Carnitine [cytosol] + D-Carnitine [periplasm]

91. Glutathione export via ABC system (cytoplasm to periplasm)
   ATP [cytosol] + Reduced glutathione [cytosol] + H2O [cytosol] => ADP [cytosol] + H+ [cytosol] + Phosphate [cytosol] + Reduced glutathione [periplasm]
   Genes: WP_014009295.1

92. Reduced glutathione via ABC system (periplasm)
   ATP [cytosol] + H2O [cytosol] + Reduced glutathione [periplasm] => ADP [cytosol] + Reduced glutathione [cytosol] + H+ [cytosol] + Phosphate [cytosol]

93. Lactose transport via proton aniport (periplasm)
   Lactose [cytosol] + H+ [periplasm] => H+ [cytosol] + Lactose [periplasm]
   Genes: WP_014010468.1 or WP_052302614.1

94. Lactose transport via proton symport (periplasm)
   H+ [periplasm] + Lactose [periplasm] <=> H+ [cytosol] + Lactose [cytosol]

95. L-lysine transport via ABC system (periplasm), EC 3.6.3.21
   ATP [cytosol] + H2O [cytosol] + L-Lysine [periplasm] => ADP [cytosol] + H+ [cytosol] + L-Lysine [cytosol] + Phosphate [cytosol]
   Genes: WP_014009762.1 and WP_041629951.1

96. L-lysine transport out via proton antiport (cytoplasm to periplasm)
   L-Lysine [cytosol] + H+ [periplasm] => H+ [cytosol] + L-Lysine [periplasm]
   Genes: WP_014010305.1

97. L-threonine efflux transport via proton antiport (periplasm)
   L-Threonine [cytosol] + H+ [periplasm] => H+ [cytosol] + L-Threonine [periplasm]
   Genes: WP_014011360.1

98. L-threonine  via sodium symport (periplasm)
   Sodium [periplasm] + L-Threonine [periplasm] => Sodium [cytosol] + L-Threonine [cytosol]
   Genes: WP_041630305.1